Pathway: Metabolic pathways - Nitratidesulfovibrio liaohensis (part 1 of 6)
KEGG pathway clih01100
Organism: Nitratidesulfovibrio liaohensis (Prokaryotes > Bacteria > Thermodesulfobacteriota > Nitratidesulfovibrio)
Genes are placed on KEGG's reference pathway by orthology. The organism may not use every step.
Only part of this genome's gene assignments is listed here.
Class: Pathway map

[Fatty acid biosynthesis, elongation (module M00083, complete in this genome)]
(1) Acetyl-[acyl-carrier protein] + Malonyl-[acyl-carrier protein] <=> Acetoacetyl-[acp]. Acetyl-[acyl-carrier protein] + Malonyl-[acyl-carrier protein] <=> Acetoacetyl-[acp] + CO2 + Acyl-carrier protein (R04355, EC 2.3.1.179). Catalysed by 3-oxoacyl-[acyl-carrier-protein] synthase II: KPS_001206, fabF (KPS_003552).
(2) Acetoacetyl-[acp] <=> (3R)-3-Hydroxybutanoyl-[acyl-carrier protein]. Reaction R04533.
(3) (3R)-3-Hydroxybutanoyl-[acyl-carrier protein] <=> But-2-enoyl-[acyl-carrier protein]. (3R)-3-Hydroxybutanoyl-[acyl-carrier protein] <=> But-2-enoyl-[acyl-carrier protein] + H2O (R04428, EC 4.2.1.59). Catalysed by 3-hydroxyacyl-[acyl-carrier-protein] dehydratase: fabZ (KPS_003448).
(4) But-2-enoyl-[acyl-carrier protein] <=> Butyryl-[acp]. Butyryl-[acp] + NAD+ <=> But-2-enoyl-[acyl-carrier protein] + NADH + H+ (R04429, EC 1.3.1.9). Catalysed by enoyl-[acyl-carrier protein] reductase I: KPS_003247. Alternatively: Butyryl-[acp] + NADP+ <=> But-2-enoyl-[acyl-carrier protein] + NADPH + H+ (R04430, EC 1.3.1.10). Catalysed by enoyl-[acyl-carrier protein] reductase I: KPS_003247.
(5) Butyryl-[acp] + Malonyl-[acyl-carrier protein] <=> 3-Oxohexanoyl-[acp]. Butyryl-[acp] + Malonyl-[acyl-carrier protein] <=> 3-Oxohexanoyl-[acp] + CO2 + Acyl-carrier protein (R04952, EC 2.3.1.179). Catalysed by 3-oxoacyl-[acyl-carrier-protein] synthase II: KPS_001206, fabF.
(6) 3-Oxohexanoyl-[acp] <=> (3R)-3-Hydroxyhexanoyl-[acyl-carrier protein]. Reaction R04953.
(7) (3R)-3-Hydroxyhexanoyl-[acyl-carrier protein] <=> trans-Hex-2-enoyl-[acp]. (3R)-3-Hydroxyhexanoyl-[acyl-carrier protein] <=> trans-Hex-2-enoyl-[acp] + H2O (R04954, EC 4.2.1.59). Catalysed by 3-hydroxyacyl-[acyl-carrier-protein] dehydratase: fabZ.
(8) trans-Hex-2-enoyl-[acp] <=> Hexanoyl-[acp]. Hexanoyl-[acp] + NAD+ <=> trans-Hex-2-enoyl-[acp] + NADH + H+ (R04955, EC 1.3.1.9). Catalysed by enoyl-[acyl-carrier protein] reductase I: KPS_003247. Alternatively: Hexanoyl-[acp] + NADP+ <=> trans-Hex-2-enoyl-[acp] + NADPH + H+ (R04956, EC 1.3.1.10). Catalysed by enoyl-[acyl-carrier protein] reductase I: KPS_003247.
(9) Hexanoyl-[acp] + Malonyl-[acyl-carrier protein] <=> 3-Oxooctanoyl-[acp]. Hexanoyl-[acp] + Malonyl-[acyl-carrier protein] <=> 3-Oxooctanoyl-[acp] + CO2 + Acyl-carrier protein (R04957, EC 2.3.1.179). Catalysed by 3-oxoacyl-[acyl-carrier-protein] synthase II: KPS_001206, fabF.
(10) 3-Oxooctanoyl-[acp] <=> (3R)-3-Hydroxyoctanoyl-[acyl-carrier protein]. Reaction R04536.
(11) (3R)-3-Hydroxyoctanoyl-[acyl-carrier protein] <=> trans-Oct-2-enoyl-[acp]. (3R)-3-Hydroxyoctanoyl-[acyl-carrier protein] <=> trans-Oct-2-enoyl-[acp] + H2O (R04537, EC 4.2.1.59). Catalysed by 3-hydroxyacyl-[acyl-carrier-protein] dehydratase: fabZ.
(12) trans-Oct-2-enoyl-[acp] <=> Octanoyl-[acp]. Octanoyl-[acp] + NAD+ <=> trans-Oct-2-enoyl-[acp] + NADH + H+ (R04958, EC 1.3.1.9). Catalysed by enoyl-[acyl-carrier protein] reductase I: KPS_003247. Alternatively: Octanoyl-[acp] + NADP+ <=> trans-Oct-2-enoyl-[acp] + NADPH + H+ (R04959, EC 1.3.1.10). Catalysed by enoyl-[acyl-carrier protein] reductase I: KPS_003247.
(13) Octanoyl-[acp] + Malonyl-[acyl-carrier protein] <=> 3-Oxodecanoyl-[acp]. Octanoyl-[acp] + Malonyl-[acyl-carrier protein] <=> 3-Oxodecanoyl-[acp] + CO2 + Acyl-carrier protein (R04960, EC 2.3.1.179). Catalysed by 3-oxoacyl-[acyl-carrier-protein] synthase II: KPS_001206, fabF.
(14) 3-Oxodecanoyl-[acp] <=> (3R)-3-Hydroxydecanoyl-[acyl-carrier protein]. Reaction R04534.
(15) (3R)-3-Hydroxydecanoyl-[acyl-carrier protein] <=> trans-Dec-2-enoyl-[acp]. (3R)-3-Hydroxydecanoyl-[acyl-carrier protein] <=> trans-Dec-2-enoyl-[acp] + H2O (R04535, EC 4.2.1.59). Catalysed by 3-hydroxyacyl-[acyl-carrier-protein] dehydratase: fabZ.
(16) trans-Dec-2-enoyl-[acp] <=> Decanoyl-[acp]. Decanoyl-[acp] + NAD+ <=> trans-Dec-2-enoyl-[acp] + NADH + H+ (R04961, EC 1.3.1.9). Catalysed by enoyl-[acyl-carrier protein] reductase I: KPS_003247. Alternatively: Decanoyl-[acp] + NADP+ <=> trans-Dec-2-enoyl-[acp] + NADPH + H+ (R04962, EC 1.3.1.10). Catalysed by enoyl-[acyl-carrier protein] reductase I: KPS_003247.
(17) Decanoyl-[acp] + Malonyl-[acyl-carrier protein] <=> 3-Oxododecanoyl-[acp]. Decanoyl-[acp] + Malonyl-[acyl-carrier protein] <=> 3-Oxododecanoyl-[acp] + CO2 + Acyl-carrier protein (R04963, EC 2.3.1.179). Catalysed by 3-oxoacyl-[acyl-carrier-protein] synthase II: KPS_001206, fabF.
(18) 3-Oxododecanoyl-[acp] <=> (3R)-3-Hydroxydodecanoyl-[acyl-carrier protein]. Reaction R04964.
(19) (3R)-3-Hydroxydodecanoyl-[acyl-carrier protein] <=> trans-Dodec-2-enoyl-[acp]. (3R)-3-Hydroxydodecanoyl-[acyl-carrier protein] <=> trans-Dodec-2-enoyl-[acp] + H2O (R04965, EC 4.2.1.59). Catalysed by 3-hydroxyacyl-[acyl-carrier-protein] dehydratase: fabZ.
(20) trans-Dodec-2-enoyl-[acp] <=> Dodecanoyl-[acyl-carrier protein]. Dodecanoyl-[acyl-carrier protein] + NAD+ <=> trans-Dodec-2-enoyl-[acp] + NADH + H+ (R04724, EC 1.3.1.9). Catalysed by enoyl-[acyl-carrier protein] reductase I: KPS_003247. Alternatively: Dodecanoyl-[acyl-carrier protein] + NADP+ <=> trans-Dodec-2-enoyl-[acp] + NADPH + H+ (R04725, EC 1.3.1.10). Catalysed by enoyl-[acyl-carrier protein] reductase I: KPS_003247.
(21) Dodecanoyl-[acyl-carrier protein] + Malonyl-[acyl-carrier protein] <=> 3-Oxotetradecanoyl-[acp]. Dodecanoyl-[acyl-carrier protein] + Malonyl-[acyl-carrier protein] <=> 3-Oxotetradecanoyl-[acp] + CO2 + Acyl-carrier protein (R04726, EC 2.3.1.179). Catalysed by 3-oxoacyl-[acyl-carrier-protein] synthase II: KPS_001206, fabF.
(22) 3-Oxotetradecanoyl-[acp] <=> (3R)-3-Hydroxytetradecanoyl-[acyl-carrier protein]. Reaction R04566.
(23) (3R)-3-Hydroxytetradecanoyl-[acyl-carrier protein] <=> trans-Tetradec-2-enoyl-[acp]. (3R)-3-Hydroxytetradecanoyl-[acyl-carrier protein] <=> trans-Tetradec-2-enoyl-[acp] + H2O (R04568, EC 4.2.1.59). Catalysed by 3-hydroxyacyl-[acyl-carrier-protein] dehydratase: fabZ.
(24) trans-Tetradec-2-enoyl-[acp] <=> Tetradecanoyl-[acp]. Tetradecanoyl-[acp] + NAD+ <=> trans-Tetradec-2-enoyl-[acp] + NADH + H+ (R04966, EC 1.3.1.9). Catalysed by enoyl-[acyl-carrier protein] reductase I: KPS_003247. Alternatively: Tetradecanoyl-[acp] + NADP+ <=> trans-Tetradec-2-enoyl-[acp] + NADPH + H+ (R04967, EC 1.3.1.10). Catalysed by enoyl-[acyl-carrier protein] reductase I: KPS_003247.
(25) Tetradecanoyl-[acp] + Malonyl-[acyl-carrier protein] <=> 3-Oxohexadecanoyl-[acp]. Tetradecanoyl-[acp] + Malonyl-[acyl-carrier protein] <=> 3-Oxohexadecanoyl-[acp] + CO2 + Acyl-carrier protein (R04968, EC 2.3.1.179). Catalysed by 3-oxoacyl-[acyl-carrier-protein] synthase II: KPS_001206, fabF.
(26) 3-Oxohexadecanoyl-[acp] <=> (3R)-3-Hydroxypalmitoyl-[acyl-carrier protein]. Reaction R04543.
(27) (3R)-3-Hydroxypalmitoyl-[acyl-carrier protein] <=> trans-Hexadec-2-enoyl-[acp]. (3R)-3-Hydroxypalmitoyl-[acyl-carrier protein] <=> trans-Hexadec-2-enoyl-[acp] + H2O (R04544, EC 4.2.1.59). Catalysed by 3-hydroxyacyl-[acyl-carrier-protein] dehydratase: fabZ.
(28) trans-Hexadec-2-enoyl-[acp] <=> Hexadecanoyl-[acp]. Hexadecanoyl-[acp] + NAD+ <=> trans-Hexadec-2-enoyl-[acp] + NADH + H+ (R04969, EC 1.3.1.9). Catalysed by enoyl-[acyl-carrier protein] reductase I: KPS_003247. Alternatively: Hexadecanoyl-[acp] + NADP+ <=> trans-Hexadec-2-enoyl-[acp] + NADPH + H+ (R04970, EC 1.3.1.10). Catalysed by enoyl-[acyl-carrier protein] reductase I: KPS_003247.

[Valine/isoleucine biosynthesis, pyruvate => valine / 2-oxobutanoate => isoleucine (module M00019, complete in this genome)]
(1) Pyruvate <=> (S)-2-Acetolactate. (S)-2-Acetolactate + CO2 <=> 2 Pyruvate (R00226, EC 2.2.1.6). Catalysed by acetolactate synthase I/II/III large subunit: ilvB (KPS_000177), ilvB (KPS_002128); acetolactate synthase I/III small subunit: ilvN (KPS_000178), ilvN (KPS_002127), ilvN (KPS_003043).
(2) (S)-2-Acetolactate <=> 3-Hydroxy-3-methyl-2-oxobutanoic acid (R05071, EC 1.1.1.86). Catalysed by ketol-acid reductoisomerase: ilvC (KPS_000179).
(3) 3-Hydroxy-3-methyl-2-oxobutanoic acid => (R)-2,3-Dihydroxy-3-methylbutanoate. (R)-2,3-Dihydroxy-3-methylbutanoate + NADP+ <=> 3-Hydroxy-3-methyl-2-oxobutanoic acid + NADPH + H+ (R04440, EC 1.1.1.86). Catalysed by ketol-acid reductoisomerase: ilvC.
  Alternative to steps 2-3: (S)-2-Acetolactate => (R)-2,3-Dihydroxy-3-methylbutanoate. (R)-2,3-Dihydroxy-3-methylbutanoate + NADP+ <=> (S)-2-Acetolactate + NADPH + H+ (R04439, EC 1.1.1.86). Catalysed by ketol-acid reductoisomerase: ilvC.
(4) (R)-2,3-Dihydroxy-3-methylbutanoate <=> 3-Methyl-2-oxobutanoic acid. (R)-2,3-Dihydroxy-3-methylbutanoate <=> 3-Methyl-2-oxobutanoic acid + H2O (R04441, EC 4.2.1.9). Catalysed by dihydroxy-acid dehydratase: ilvD (KPS_002273).
(5) 3-Methyl-2-oxobutanoic acid <=> L-Valine. L-Valine + 2-Oxoglutarate <=> 3-Methyl-2-oxobutanoic acid + L-Glutamate (R01214, EC 2.6.1.42). Catalysed by branched-chain amino acid aminotransferase: KPS_002634, KPS_002823.
(6) New starting compound: 2-Oxobutanoate <=> (S)-2-Aceto-2-hydroxybutanoate. Pyruvate + 2-Oxobutanoate <=> (S)-2-Aceto-2-hydroxybutanoate + CO2 (R08648, EC 2.2.1.6). Catalysed by acetolactate synthase I/II/III large subunit: ilvB; acetolactate synthase I/III small subunit: ilvN.
(7) (S)-2-Aceto-2-hydroxybutanoate <=> (R)-3-Hydroxy-3-methyl-2-oxopentanoate (R05069, EC 1.1.1.86). Catalysed by ketol-acid reductoisomerase: ilvC.
(8) (R)-3-Hydroxy-3-methyl-2-oxopentanoate => (R)-2,3-Dihydroxy-3-methylpentanoate. (R)-2,3-Dihydroxy-3-methylpentanoate + NADP+ <=> (R)-3-Hydroxy-3-methyl-2-oxopentanoate + NADPH + H+ (R05068, EC 1.1.1.86). Catalysed by ketol-acid reductoisomerase: ilvC.
(9) (R)-2,3-Dihydroxy-3-methylpentanoate <=> (S)-3-Methyl-2-oxopentanoic acid. (R)-2,3-Dihydroxy-3-methylpentanoate <=> (S)-3-Methyl-2-oxopentanoic acid + H2O (R05070, EC 4.2.1.9). Catalysed by dihydroxy-acid dehydratase: ilvD.
(10) (S)-3-Methyl-2-oxopentanoic acid <=> L-Isoleucine. L-Isoleucine + 2-Oxoglutarate <=> (S)-3-Methyl-2-oxopentanoic acid + L-Glutamate (R02199, EC 2.6.1.42). Catalysed by branched-chain amino acid aminotransferase: KPS_002634, KPS_002823.

[Glycolysis (Embden-Meyerhof pathway), glucose => pyruvate (module M00001, complete in this genome)]
(1) alpha-D-Glucose <=> alpha-D-Glucose 6-phosphate. ATP + alpha-D-Glucose <=> ADP + alpha-D-Glucose 6-phosphate (R01786, EC 2.7.1.2). Catalysed by glucokinase: KPS_001093.
(2) alpha-D-Glucose 6-phosphate <=> D-Fructose 6-phosphate (R13199, EC 5.3.1.9). Catalysed by glucose-6-phosphate isomerase: KPS_002517.
(3) D-Fructose 6-phosphate <=> D-Fructose 1,6-bisphosphate. ATP + D-Fructose 6-phosphate <=> ADP + D-Fructose 1,6-bisphosphate (R00756, EC 2.7.1.11). Catalysed by 6-phosphofructokinase 1: KPS_000952.
(4) D-Fructose 1,6-bisphosphate <=> Glycerone phosphate + D-Glyceraldehyde 3-phosphate (R01068, EC 4.1.2.13). Catalysed by fructose-bisphosphate aldolase, class II: fba (KPS_000024); fructose-bisphosphate aldolase / 2-amino-3,7-dideoxy-D-threo-hept-6-ulosonate synthase: KPS_001997.
(5) Glycerone phosphate <=> D-Glyceraldehyde 3-phosphate. D-Glyceraldehyde 3-phosphate <=> Glycerone phosphate (R01015, EC 5.3.1.1). Catalysed by triosephosphate isomerase (TIM): tpiA (KPS_000450).
(6) D-Glyceraldehyde 3-phosphate <=> 3-Phospho-D-glyceroyl phosphate. D-Glyceraldehyde 3-phosphate + Orthophosphate + NAD+ <=> 3-Phospho-D-glyceroyl phosphate + NADH + H+ (R01061, EC 1.2.1.12). Catalysed by glyceraldehyde 3-phosphate dehydrogenase (phosphorylating): gap (KPS_000023), gap (KPS_001718).
(7) 3-Phospho-D-glyceroyl phosphate <=> 3-Phospho-D-glycerate. ATP + 3-Phospho-D-glycerate <=> ADP + 3-Phospho-D-glyceroyl phosphate (R01512, EC 2.7.2.3). Catalysed by phosphoglycerate kinase: KPS_001174.
(8) 3-Phospho-D-glycerate <=> 2-Phospho-D-glycerate. 2-Phospho-D-glycerate <=> 3-Phospho-D-glycerate (R01518, EC 5.4.2.11, 5.4.2.12). Catalysed by 2,3-bisphosphoglycerate-dependent phosphoglycerate mutase: gpmA (KPS_001746); 2,3-bisphosphoglycerate-independent phosphoglycerate mutase: gpmI (KPS_000557); 2,3-bisphosphoglycerate-independent phosphoglycerate mutase: KPS_001694.
(9) 2-Phospho-D-glycerate <=> Phosphoenolpyruvate. 2-Phospho-D-glycerate <=> Phosphoenolpyruvate + H2O (R00658, EC 4.2.1.11). Catalysed by enolase 1/2/3: eno (KPS_002057), eno (KPS_002709).
(10) Phosphoenolpyruvate <=> Pyruvate. ATP + Pyruvate <=> ADP + Phosphoenolpyruvate (R00200, EC 2.7.1.40). Catalysed by pyruvate kinase: pyk (KPS_001164).

[C5 isoprenoid biosynthesis, non-mevalonate pathway (module M00096, complete in this genome)]
(1) D-Glyceraldehyde 3-phosphate + Pyruvate <=> 1-Deoxy-D-xylulose 5-phosphate. Pyruvate + D-Glyceraldehyde 3-phosphate <=> 1-Deoxy-D-xylulose 5-phosphate + CO2 (R05636, EC 2.2.1.7). Catalysed by 1-deoxy-D-xylulose-5-phosphate synthase: dxs (KPS_000148).
(2) 1-Deoxy-D-xylulose 5-phosphate <=> 2-C-Methyl-D-erythritol 4-phosphate. 2-C-Methyl-D-erythritol 4-phosphate + NADP+ <=> 1-Deoxy-D-xylulose 5-phosphate + NADPH + H+ (R05688, EC 1.1.1.267). Catalysed by 1-deoxy-D-xylulose-5-phosphate reductoisomerase: dxr (KPS_003360).
(3) 2-C-Methyl-D-erythritol 4-phosphate <=> 4-(Cytidine 5'-diphospho)-2-C-methyl-D-erythritol. 2-C-Methyl-D-erythritol 4-phosphate + CTP <=> 4-(Cytidine 5'-diphospho)-2-C-methyl-D-erythritol + Diphosphate (R05633, EC 2.7.7.60). Catalysed by 2-C-methyl-D-erythritol 4-phosphate cytidylyltransferase / 2-C-methyl-D-erythritol 2,4-cyclodiphosphate synthase: ispD (KPS_000354).
(4) 4-(Cytidine 5'-diphospho)-2-C-methyl-D-erythritol <=> 2-Phospho-4-(cytidine 5'-diphospho)-2-C-methyl-D-erythritol. 4-(Cytidine 5'-diphospho)-2-C-methyl-D-erythritol + ATP <=> 2-Phospho-4-(cytidine 5'-diphospho)-2-C-methyl-D-erythritol + ADP (R05634, EC 2.7.1.148). Catalysed by 4-diphosphocytidyl-2-C-methyl-D-erythritol kinase: KPS_000604.
(5) 2-Phospho-4-(cytidine 5'-diphospho)-2-C-methyl-D-erythritol <=> 2-C-Methyl-D-erythritol 2,4-cyclodiphosphate. 2-Phospho-4-(cytidine 5'-diphospho)-2-C-methyl-D-erythritol <=> 2-C-Methyl-D-erythritol 2,4-cyclodiphosphate + CMP (R05637, EC 4.6.1.12). Catalysed by 2-C-methyl-D-erythritol 4-phosphate cytidylyltransferase / 2-C-methyl-D-erythritol 2,4-cyclodiphosphate synthase: ispD.
(6) 2-C-Methyl-D-erythritol 2,4-cyclodiphosphate <=> 1-Hydroxy-2-methyl-2-butenyl 4-diphosphate. 2-C-Methyl-D-erythritol 2,4-cyclodiphosphate + 2 Reduced ferredoxin <=> 1-Hydroxy-2-methyl-2-butenyl 4-diphosphate + H2O + 2 Oxidized ferredoxin (R08689, EC 1.17.7.1). Catalysed by (E)-4-hydroxy-3-methylbut-2-enyl-diphosphate synthase: ispG (KPS_000141). Alternatively: 1-Hydroxy-2-methyl-2-butenyl 4-diphosphate + H2O + Oxidized flavodoxin <=> 2-C-Methyl-D-erythritol 2,4-cyclodiphosphate + Reduced flavodoxin (R10859, EC 1.17.7.3). Catalysed by (E)-4-hydroxy-3-methylbut-2-enyl-diphosphate synthase: ispG.
(7) 1-Hydroxy-2-methyl-2-butenyl 4-diphosphate <=> Isopentenyl diphosphate. 1-Hydroxy-2-methyl-2-butenyl 4-diphosphate + 2 Reduced ferredoxin + 2 H+ <=> Isopentenyl diphosphate + 2 Oxidized ferredoxin + H2O (R05884, EC 1.17.7.4). Catalysed by 4-hydroxy-3-methylbut-2-en-1-yl diphosphate reductase: ispH (KPS_002261).
(8) Isopentenyl diphosphate <=> Dimethylallyl diphosphate (R01123, EC 5.3.3.2). Catalysed by isopentenyl-diphosphate Delta-isomerase: KPS_000448.

[Lysine biosynthesis, DAP aminotransferase pathway, aspartate => lysine (module M00527, complete in this genome)]
(1) L-Aspartate <=> 4-Phospho-L-aspartate. ATP + L-Aspartate <=> ADP + 4-Phospho-L-aspartate (R00480, EC 2.7.2.4). Catalysed by aspartate kinase: KPS_000375.
(2) 4-Phospho-L-aspartate <=> L-Aspartate 4-semialdehyde. L-Aspartate 4-semialdehyde + Orthophosphate + NADP+ <=> 4-Phospho-L-aspartate + NADPH + H+ (R02291, EC 1.2.1.11). Catalysed by aspartate-semialdehyde dehydrogenase: KPS_002822.
(3) L-Aspartate 4-semialdehyde <=> (2S,4S)-4-Hydroxy-2,3,4,5-tetrahydrodipicolinate. L-Aspartate 4-semialdehyde + Pyruvate <=> (2S,4S)-4-Hydroxy-2,3,4,5-tetrahydrodipicolinate + H2O (R10147, EC 4.3.3.7). Catalysed by 4-hydroxy-tetrahydrodipicolinate synthase: dapA (KPS_000683).
(4) (2S,4S)-4-Hydroxy-2,3,4,5-tetrahydrodipicolinate <=> 2,3,4,5-Tetrahydrodipicolinate. 2,3,4,5-Tetrahydrodipicolinate + NAD+ + H2O <=> (2S,4S)-4-Hydroxy-2,3,4,5-tetrahydrodipicolinate + NADH + H+ (R04198, EC 1.17.1.8). Catalysed by 4-hydroxy-tetrahydrodipicolinate reductase: dapB (KPS_000569). Alternatively: 2,3,4,5-Tetrahydrodipicolinate + NADP+ + H2O <=> (2S,4S)-4-Hydroxy-2,3,4,5-tetrahydrodipicolinate + NADPH + H+ (R04199, EC 1.17.1.8). Catalysed by 4-hydroxy-tetrahydrodipicolinate reductase: dapB.
(5) 2,3,4,5-Tetrahydrodipicolinate <=> LL-2,6-Diaminoheptanedioate. LL-2,6-Diaminoheptanedioate + 2-Oxoglutarate <=> 2,3,4,5-Tetrahydrodipicolinate + L-Glutamate + H2O (R07613, EC 2.6.1.83). Catalysed by LL-diaminopimelate aminotransferase: KPS_000465.
(6) LL-2,6-Diaminoheptanedioate <=> meso-2,6-Diaminoheptanedioate (R02735, EC 5.1.1.7). Catalysed by diaminopimelate epimerase: dapF (KPS_000682).
(7) meso-2,6-Diaminoheptanedioate <=> L-Lysine. meso-2,6-Diaminoheptanedioate <=> L-Lysine + CO2 (R00451, EC 4.1.1.20). Catalysed by diaminopimelate decarboxylase: lysA (KPS_000456), lysA (KPS_001210).

[PreQ1 biosynthesis, GTP => 7-Aminomethyl-7-deazaguanine (module M00988, complete in this genome)]
(1) GTP <=> Formamidopyrimidine nucleoside triphosphate. GTP + H2O <=> Formamidopyrimidine nucleoside triphosphate (R00428, EC 3.5.4.16). Catalysed by GTP cyclohydrolase IB: folE2 (KPS_001599).
(2) Formamidopyrimidine nucleoside triphosphate <=> 2,5-Diaminopyrimidine nucleoside triphosphate. Formamidopyrimidine nucleoside triphosphate + H2O <=> 2,5-Diaminopyrimidine nucleoside triphosphate + Formate (R05046, EC 3.5.4.16). Catalysed by GTP cyclohydrolase IB: folE2.
(3) 2,5-Diaminopyrimidine nucleoside triphosphate <=> 2,5-Diamino-6-(5'-triphosphoryl-3',4'-trihydroxy-2'-oxopentyl)-amino-4-oxopyrimidine (R05048, EC 3.5.4.16). Catalysed by GTP cyclohydrolase IB: folE2.
(4) 2,5-Diamino-6-(5'-triphosphoryl-3',4'-trihydroxy-2'-oxopentyl)-amino-4-oxopyrimidine <=> 7,8-Dihydroneopterin 3'-triphosphate. 7,8-Dihydroneopterin 3'-triphosphate + H2O <=> 2,5-Diamino-6-(5'-triphosphoryl-3',4'-trihydroxy-2'-oxopentyl)-amino-4-oxopyrimidine (R04639, EC 3.5.4.16). Catalysed by GTP cyclohydrolase IB: folE2.
(5) 7,8-Dihydroneopterin 3'-triphosphate <=> 6-Carboxy-5,6,7,8-tetrahydropterin. 7,8-Dihydroneopterin 3'-triphosphate + H2O <=> 6-Carboxy-5,6,7,8-tetrahydropterin + Acetaldehyde + Triphosphate (R09959, EC 4.1.2.50). Catalysed by 6-pyruvoyltetrahydropterin/6-carboxytetrahydropterin synthase: queD (KPS_000151), queD (KPS_001391).
(6) 6-Carboxy-5,6,7,8-tetrahydropterin <=> 7-Carboxy-7-carbaguanine. 6-Carboxy-5,6,7,8-tetrahydropterin <=> 7-Carboxy-7-carbaguanine + Ammonia (R10002, EC 4.3.99.3). Catalysed by 7-carboxy-7-deazaguanine synthase: queE (KPS_001392).
(7) 7-Carboxy-7-carbaguanine <=> 7-Cyano-7-carbaguanine. 2 ATP + Ammonia + 7-Carboxy-7-carbaguanine <=> 2 AMP + 2 Diphosphate + 7-Cyano-7-carbaguanine (R09978, EC 6.3.4.20). Catalysed by 7-cyano-7-deazaguanine synthase: queC (KPS_001393).
(8) 7-Cyano-7-carbaguanine <=> 7-Aminomethyl-7-carbaguanine. 7-Aminomethyl-7-carbaguanine + 2 NADP+ <=> 7-Cyano-7-carbaguanine + 2 NADPH + 2 H+ (R07605, EC 1.7.1.13). Catalysed by 7-cyano-7-deazaguanine reductase: queF (KPS_001627).

[UDP-MurNAc biosynthesis, Fru-6P => UDP-MurNAc (module M00995, complete in this genome)]
(1) D-Fructose 6-phosphate <=> D-Glucosamine 6-phosphate. L-Glutamine + D-Fructose 6-phosphate <=> L-Glutamate + D-Glucosamine 6-phosphate (R00768, EC 2.6.1.16). Catalysed by glutamine---fructose-6-phosphate transaminase (isomerizing): glmS (KPS_001948).
(2) D-Glucosamine 6-phosphate <=> alpha-D-Glucosamine 1-phosphate. alpha-D-Glucosamine 1-phosphate <=> D-Glucosamine 6-phosphate (R02060, EC 5.4.2.10). Catalysed by phosphoglucosamine mutase: glmM (KPS_000077).
(3) alpha-D-Glucosamine 1-phosphate <=> N-Acetyl-alpha-D-glucosamine 1-phosphate. Acetyl-CoA + alpha-D-Glucosamine 1-phosphate <=> CoA + N-Acetyl-alpha-D-glucosamine 1-phosphate (R05332, EC 2.3.1.157). Catalysed by bifunctional UDP-N-acetylglucosamine pyrophosphorylase / glucosamine-1-phosphate N-acetyltransferase: glmU (KPS_001454).
(4) N-Acetyl-alpha-D-glucosamine 1-phosphate <=> UDP-N-acetyl-alpha-D-glucosamine. UTP + N-Acetyl-alpha-D-glucosamine 1-phosphate <=> Diphosphate + UDP-N-acetyl-alpha-D-glucosamine (R00416, EC 2.7.7.23). Catalysed by bifunctional UDP-N-acetylglucosamine pyrophosphorylase / glucosamine-1-phosphate N-acetyltransferase: glmU.
(5) UDP-N-acetyl-alpha-D-glucosamine <=> UDP-N-acetyl-3-(1-carboxyvinyl)-D-glucosamine. Phosphoenolpyruvate + UDP-N-acetyl-alpha-D-glucosamine <=> UDP-N-acetyl-3-(1-carboxyvinyl)-D-glucosamine + Orthophosphate (R00660, EC 2.5.1.7). Catalysed by UDP-N-acetylglucosamine 1-carboxyvinyltransferase: murA (KPS_002853).
(6) UDP-N-acetyl-3-(1-carboxyvinyl)-D-glucosamine <=> UDP-N-acetylmuramate. UDP-N-acetylmuramate + NAD+ <=> UDP-N-acetyl-3-(1-carboxyvinyl)-D-glucosamine + NADH + H+ (R03191, EC 1.3.1.98). Catalysed by UDP-N-acetylmuramate dehydrogenase: murB (KPS_001153). Alternatively: UDP-N-acetylmuramate + NADP+ <=> UDP-N-acetyl-3-(1-carboxyvinyl)-D-glucosamine + NADPH + H+ (R03192, EC 1.3.1.98). Catalysed by UDP-N-acetylmuramate dehydrogenase: murB.

[Tryptophan biosynthesis, chorismate => tryptophan (module M00023, complete in this genome)]
(1) Chorismate <=> Anthranilate. Chorismate + Ammonia <=> Anthranilate + Pyruvate + H2O (R00985, EC 4.1.3.27). Catalysed by anthranilate synthase component I: KPS_001992; anthranilate synthase component II: KPS_001991. Alternatively: Chorismate + L-Glutamine <=> Anthranilate + Pyruvate + L-Glutamate (R00986, EC 4.1.3.27). Catalysed by anthranilate synthase component I: KPS_001992; anthranilate synthase component II: KPS_001991.
(2) Anthranilate <=> N-(5-Phospho-D-ribosyl)anthranilate. N-(5-Phospho-D-ribosyl)anthranilate + Diphosphate <=> Anthranilate + 5-Phospho-alpha-D-ribose 1-diphosphate (R01073, EC 2.4.2.18). Catalysed by anthranilate phosphoribosyltransferase: trpD (KPS_001990).
(3) N-(5-Phospho-D-ribosyl)anthranilate <=> 1-(2-Carboxyphenylamino)-1-deoxy-D-ribulose 5-phosphate (R03509, EC 5.3.1.24). Catalysed by phosphoribosylanthranilate isomerase: KPS_001988.
(4) 1-(2-Carboxyphenylamino)-1-deoxy-D-ribulose 5-phosphate <=> Indoleglycerol phosphate. 1-(2-Carboxyphenylamino)-1-deoxy-D-ribulose 5-phosphate <=> Indoleglycerol phosphate + CO2 + H2O (R03508, EC 4.1.1.48). Catalysed by indole-3-glycerol phosphate synthase: KPS_001989.
(5) Indoleglycerol phosphate <=> L-Tryptophan. L-Serine + Indoleglycerol phosphate <=> L-Tryptophan + D-Glyceraldehyde 3-phosphate + H2O (R02722, EC 4.2.1.20). Catalysed by tryptophan synthase alpha chain: trpA (KPS_001986); tryptophan synthase beta chain: trpB (KPS_001987), trpB (KPS_002599).

[Ornithine biosynthesis, glutamate => ornithine (module M00028, complete in this genome)]
(1) L-Glutamate <=> N-Acetyl-L-glutamate. Acetyl-CoA + L-Glutamate <=> CoA + N-Acetyl-L-glutamate (R00259, EC 2.3.1.1). Catalysed by amino-acid N-acetyltransferase: KPS_000592; glutamate N-acetyltransferase / amino-acid N-acetyltransferase: argJ (KPS_003317).
(2) N-Acetyl-L-glutamate <=> N-Acetyl-L-glutamate 5-phosphate. ATP + N-Acetyl-L-glutamate <=> ADP + N-Acetyl-L-glutamate 5-phosphate (R02649, EC 2.7.2.8). Catalysed by acetylglutamate kinase: argB (KPS_000406).
(3) N-Acetyl-L-glutamate 5-phosphate <=> N-Acetyl-L-glutamate 5-semialdehyde. N-Acetyl-L-glutamate 5-semialdehyde + Orthophosphate + NADP+ <=> N-Acetyl-L-glutamate 5-phosphate + NADPH + H+ (R03443, EC 1.2.1.38). Catalysed by N-acetyl-gamma-glutamyl-phosphate reductase: argC (KPS_001960).
(4) N-Acetyl-L-glutamate 5-semialdehyde <=> N-Acetylornithine. N-Acetylornithine + 2-Oxoglutarate <=> N-Acetyl-L-glutamate 5-semialdehyde + L-Glutamate (R02283, EC 2.6.1.11). Catalysed by acetylornithine/N-succinyldiaminopimelate aminotransferase: KPS_003606.
(5) N-Acetylornithine <=> L-Ornithine. N-Acetylornithine + L-Glutamate <=> L-Ornithine + N-Acetyl-L-glutamate (R02282, EC 2.3.1.35). Catalysed by glutamate N-acetyltransferase / amino-acid N-acetyltransferase: argJ.

[Guanine ribonucleotide biosynthesis, IMP => GDP,GTP (module M00050, complete in this genome)]
(1) IMP <=> Xanthosine 5'-phosphate. IMP + NAD+ + H2O <=> Xanthosine 5'-phosphate + NADH + H+ (R01130, EC 1.1.1.205). Catalysed by IMP dehydrogenase: guaB (KPS_003582).
(2) Xanthosine 5'-phosphate <=> GMP. ATP + Xanthosine 5'-phosphate + Ammonia <=> AMP + Diphosphate + GMP (R01230, EC 6.3.5.2). Catalysed by GMP synthase (glutamine-hydrolysing): guaA (KPS_003581). Alternatively: ATP + Xanthosine 5'-phosphate + L-Glutamine + H2O <=> AMP + Diphosphate + GMP + L-Glutamate (R01231, EC 6.3.5.2). Catalysed by GMP synthase (glutamine-hydrolysing): guaA.
(3) GMP <=> GDP. ATP + GMP <=> ADP + GDP (R00332, EC 2.7.4.8). Catalysed by guanylate kinase: gmk (KPS_001407).
(4) GDP <=> GTP. ATP + GDP <=> ADP + GTP (R00330, EC 2.7.4.6). Catalysed by nucleoside-diphosphate kinase: ndk (KPS_003617).

[Pyrimidine ribonucleotide biosynthesis, UMP => UDP/UTP,CDP/CTP (module M00052, complete in this genome)]
(1) UMP <=> UDP. ATP + UMP <=> ADP + UDP (R00158, EC 2.7.4.22). Catalysed by uridylate kinase: pyrH (KPS_003365).
(2) UDP <=> UTP. ATP + UDP <=> ADP + UTP (R00156, EC 2.7.4.6). Catalysed by nucleoside-diphosphate kinase: ndk.
(3) UTP <=> CTP. ATP + UTP + Ammonia <=> ADP + Orthophosphate + CTP (R00571, EC 6.3.4.2). Catalysed by CTP synthase: KPS_000552. Alternatively: ATP + UTP + L-Glutamine + H2O <=> ADP + Orthophosphate + CTP + L-Glutamate (R00573, EC 6.3.4.2). Catalysed by CTP synthase: KPS_000552.
(4) CTP <=> CDP. ATP + CDP <=> ADP + CTP (R00570, EC 2.7.4.6). Catalysed by nucleoside-diphosphate kinase: ndk.

[ADP-LDmanHep biosynthesis, sedoheptulose-7P => ADP-LDmanHep (module M00064, complete in this genome)]
(1) Sedoheptulose 7-phosphate <=> D-glycero-beta-D-manno-Heptose 7-phosphate (R05645, EC 5.3.1.28). Catalysed by D-sedoheptulose 7-phosphate isomerase: KPS_000704.
(2) D-glycero-beta-D-manno-Heptose 7-phosphate <=> D-glycero-beta-D-manno-Heptose 1,7-bisphosphate. ATP + D-glycero-beta-D-manno-Heptose 7-phosphate <=> ADP + D-glycero-beta-D-manno-Heptose 1,7-bisphosphate (R05646, EC 2.7.1.167). Catalysed by D-glycero-beta-D-manno-heptose-7-phosphate kinase: KPS_002285.
(3) D-glycero-beta-D-manno-Heptose 1,7-bisphosphate <=> D-glycero-beta-D-manno-Heptose 1-phosphate. D-glycero-beta-D-manno-Heptose 1,7-bisphosphate + H2O <=> D-glycero-beta-D-manno-Heptose 1-phosphate + Orthophosphate (R05647, EC 3.1.3.82). Catalysed by D-glycero-D-manno-heptose 1,7-bisphosphate phosphatase: KPS_003591.
(4) D-glycero-beta-D-manno-Heptose 1-phosphate <=> ADP-D-glycero-beta-D-manno-heptose. ATP + D-glycero-beta-D-manno-Heptose 1-phosphate <=> Diphosphate + ADP-D-glycero-beta-D-manno-heptose (R05644, EC 2.7.7.70). Catalysed by D-glycero-beta-D-manno-heptose 1-phosphate adenylyltransferase: rfaE2 (KPS_002774).
(5) ADP-D-glycero-beta-D-manno-heptose <=> ADP-L-glycero-beta-D-manno-heptose (R05176, EC 5.1.3.20). Catalysed by ADP-L-glycero-D-manno-heptose 6-epimerase: rfaD (KPS_001978).

[NAD biosynthesis, aspartate => quinolinate => NAD (module M00115, complete in this genome)]
(1) L-Aspartate <=> Iminoaspartate. L-Aspartate + Oxygen <=> Iminoaspartate + Hydrogen peroxide (R00481, EC 1.4.3.16). Catalysed by L-aspartate oxidase: nadB (KPS_000647), KPS_002798.
(2) Iminoaspartate <=> Quinolinate. Quinolinate + 2 H2O + Orthophosphate <=> Iminoaspartate + Glycerone phosphate (R04292, EC 2.5.1.72). Catalysed by quinolinate synthase: nadA (KPS_000646).
(3) Quinolinate <=> Nicotinate D-ribonucleotide. Nicotinate D-ribonucleotide + Diphosphate + CO2 <=> Quinolinate + 5-Phospho-alpha-D-ribose 1-diphosphate (R03348, EC 2.4.2.19). Catalysed by nicotinate-nucleotide pyrophosphorylase (carboxylating): nadC (KPS_000645).
(4) Nicotinate D-ribonucleotide <=> Deamino-NAD+. ATP + Nicotinate D-ribonucleotide <=> Diphosphate + Deamino-NAD+ (R03005, EC 2.7.7.18). Catalysed by nicotinate-nucleotide adenylyltransferase: nadD (KPS_000735).
(5) Deamino-NAD+ <=> NAD+. ATP + Deamino-NAD+ + L-Glutamine + H2O <=> AMP + Diphosphate + NAD+ + L-Glutamate (R00257, EC 6.3.5.1). Catalysed by NAD+ synthase (glutamine-hydrolysing): KPS_000568.

[Pentose phosphate pathway, non-oxidative phase, fructose-6P => ribose-5P (module M00007, complete in this genome)]
(1) D-Fructose 6-phosphate + D-Glyceraldehyde 3-phosphate <=> D-Erythrose 4-phosphate + D-Xylulose 5-phosphate (R01067, EC 2.2.1.1). Catalysed by transketolase: tkt (KPS_001175).
(2) D-Erythrose 4-phosphate + D-Fructose 6-phosphate <=> Sedoheptulose 7-phosphate + D-Glyceraldehyde 3-phosphate. Sedoheptulose 7-phosphate + D-Glyceraldehyde 3-phosphate <=> D-Erythrose 4-phosphate + D-Fructose 6-phosphate (R08575, EC 2.2.1.2). Catalysed by transaldolase: fsa (KPS_000468).
(3) Sedoheptulose 7-phosphate + D-Glyceraldehyde 3-phosphate <=> D-Ribose 5-phosphate + D-Xylulose 5-phosphate (R01641, EC 2.2.1.1). Catalysed by transketolase: tkt.
(4) D-Xylulose 5-phosphate <=> D-Ribulose 5-phosphate. D-Ribulose 5-phosphate <=> D-Xylulose 5-phosphate (R01529, EC 5.1.3.1). Catalysed by ribulose-phosphate 3-epimerase: rpe (KPS_001176).
(5) D-Ribulose 5-phosphate <=> D-Ribose 5-phosphate. D-Ribose 5-phosphate <=> D-Ribulose 5-phosphate (R01056, EC 5.3.1.6). Catalysed by ribose 5-phosphate isomerase B: rpiB (KPS_000599).

[Biotin biosynthesis, pimeloyl-ACP/CoA => biotin (module M00123, complete in this genome)]
(1) Pimeloyl-[acyl-carrier protein] <=> 8-Amino-7-oxononanoate. Pimeloyl-[acyl-carrier protein] + L-Alanine <=> 8-Amino-7-oxononanoate + Acyl-carrier protein + CO2 (R10124, EC 2.3.1.47). Catalysed by 8-amino-7-oxononanoate synthase: KPS_001208.
